Phenylalanine, tyrosine and tryptophan biosynthesis in Lactiplantibacillus plantarum
Subsystem of Lactobacillus plantarum strain ZS2058 (Tjmoutinho/Lactobacillus), a genome-scale metabolic model of Lactiplantibacillus plantarum. It holds 16 reactions and 15 genes.
The model file names no subsystems; reactions are grouped by the subsystem or pathway that their identifiers have in BiGG, VMH, KEGG or MetaCyc, so a group may be only a fragment of its pathway.

1. ATP:shikimate 3-phosphotransferase, EC 2.7.1.71
   ATP + Shikimate ⇌ ADP + H+ + 3-phosphoshikimate  (cytosol)
   Genes: 1590_._153_._peg_._991

2. Phosphoenolpyruvate:3-phosphoshikimate 5-O-(1-carboxyvinyl)-transferase, EC 2.5.1.19
   Phosphoenolpyruvate + 3-phosphoshikimate → Phosphate + 5-O--1-Carboxyvinyl-3-phosphoshikimate  (cytosol)

3. 5-O-(1-Carboxyvinyl)-3-phosphoshikimate phosphate-lyase (chorismate-forming), EC 4.2.3.5
   5-O--1-Carboxyvinyl-3-phosphoshikimate → Phosphate + Chorismate  (cytosol)
   Genes: 1590_._153_._peg_._995

4. Chorismate pyruvate-lyase (amino-accepting), EC 4.1.3.27
   L-Glutamine + Chorismate → Pyruvate + L-Glutamate + H+ + Anthranilate  (cytosol)
   Genes: 1590_._153_._peg_._652

5. N-(5-Phospho-D-ribosyl)anthranilate:pyrophosphate phosphoribosyl-transferase, EC 2.4.2.18
   Anthranilate + PRPP → PPi + H+ + N-5-phosphoribosyl-anthranilate  (cytosol)
   Genes: 1590_._153_._peg_._654

6. N-(5-Phospho-beta-D-ribosyl)anthranilate ketol-isomerase, EC 5.3.1.24
   N-5-phosphoribosyl-anthranilate ⇌ 1-(2-carboxyphenylamino)-1-deoxyribulose 5-phosphate  (cytosol)
   Genes: 1590_._153_._peg_._656

7. 1-(2-Carboxyphenylamino)-1-deoxy-D-ribulose-5-phosphate carboxy-lyase(cyclizing), EC 4.1.1.48
   H+ + 1-(2-carboxyphenylamino)-1-deoxyribulose 5-phosphate → H2O + CO2 + Indoleglycerol phosphate  (cytosol)
   Genes: 1590_._153_._peg_._655

8. (1S,2R)-1-C-(indol-3-yl)glycerol 3-phosphate D-glyceraldehyde-3-phosphate-lyase, EC 4.1.2.8, 4.2.1.20
   Indoleglycerol phosphate ⇌ Glyceraldehyde3-phosphate + indol  (cytosol)
   Genes: 1590_._153_._peg_._657 and 1590_._153_._peg_._658

9. L-serine hydro-lyase (adding indole; L-tryptophan-forming), EC 4.2.1.122, 4.2.1.20
   L-Serine + indol → H2O + L-Tryptophan  (cytosol)
   Genes: 1590_._153_._peg_._657 and 1590_._153_._peg_._658

10. chorismate pyruvate-lyase (amino-accepting; anthranilate-forming), EC 4.1.3.27
   NH3 + Chorismate → H2O + Pyruvate + H+ + Anthranilate  (cytosol)
   Genes: 1590_._153_._peg_._652

11. Prephenate:NAD+ oxidoreductase(decarboxylating), EC 1.3.1.12
   NAD + Prephenate → NADH + CO2 + p-hydroxyphenylpyruvate  (cytosol)
   Genes: 1590_._153_._peg_._992

12. Prephenate:NADP+ oxidoreductase(decarboxylating), EC 1.3.1.13
   NADP + Prephenate → NADPH + CO2 + p-hydroxyphenylpyruvate  (cytosol)
   Genes: 1590_._153_._peg_._992

13. Shikimate:NADP+ 3-oxidoreductase, EC 1.1.1.25, 1.1.1.282
   NADP + Shikimate ⇌ NADPH + H+ + 3-Dehydroshikimate  (cytosol)
   Genes: 1590_._153_._peg_._2208 or 1590_._153_._peg_._2211 or 1590_._153_._peg_._2212

14. Phosphoenolpyruvate:D-erythrose-4-phosphate C-(1-carboxyvinyl)transferase (phosphate hydrolysing, 2-carboxy-2-oxoethyl-forming), EC 2.5.1.54, 4.1.2.15
   H2O + Phosphoenolpyruvate + D-Erythrose4-phosphate → Phosphate + DAHP  (cytosol)
   Genes: 1590_._153_._peg_._179

15. 2-Dehydro-3-deoxy-D-arabino-heptonate 7-phosphate phosphate-lyase (cyclyzing), EC 4.2.3.4
   DAHP → Phosphate + 5-Dehydroquinate  (cytosol)
   Genes: 1590_._153_._peg_._180

16. 3-Dehydroquinate hydro-lyase, EC 4.2.1.10
   5-Dehydroquinate → H2O + 3-Dehydroshikimate  (cytosol)
   Genes: 1590_._153_._peg_._2207